Novobiocin biosynthesis - Staphylococcus aureus subsp. aureus T0131 (MRSA)
KEGG pathway sut00401
Organism: Staphylococcus aureus subsp. aureus T0131 (MRSA) (Prokaryotes > Bacteria > Bacilli > Staphylococcus)
Projected from a reference pathway through KEGG orthologs, so not all of it need apply to this organism.
Class: Metabolism > Biosynthesis of other secondary metabolites

Reactions:
  L-Tyrosine <=> 3-(4-Hydroxyphenyl)pyruvate. L-Tyrosine + 2-Oxoglutarate <=> 3-(4-Hydroxyphenyl)pyruvate + L-Glutamate (R00734, EC 2.6.1.9). Catalysed by histidinol-phosphate aminotransferase: SAT0131_00793, SAT0131_02956.
  Prephenate => 3-(4-Hydroxyphenyl)pyruvate. Prephenate + NAD+ <=> 3-(4-Hydroxyphenyl)pyruvate + CO2 + NADH + H+ (R01728, EC 1.3.1.12). Catalysed by prephenate dehydrogenase: SAT0131_01437.
